# Purine metabolism - Bradyrhizobium sp. SK17
KEGG pathway brk00230
Organism: Bradyrhizobium sp. SK17 (Prokaryotes > Bacteria > Alphaproteobacteria > Bradyrhizobium)
Derived from the reference map by orthology, which does not show that the pathway is active here.
Class: Metabolism > Nucleotide metabolism

De novo purine biosynthesis, PRPP + glutamine => IMP (module M00048, complete in this genome):
Step 1: 5-Phospho-alpha-D-ribose 1-diphosphate + L-Glutamine => 5-Phosphoribosylamine. 5-Phosphoribosylamine + Diphosphate + L-Glutamate <=> L-Glutamine + 5-Phospho-alpha-D-ribose 1-diphosphate + H2O (R01072, EC 2.4.2.14). Catalysed by amidophosphoribosyltransferase: CWS35_22140.
Step 2: 5-Phosphoribosylamine => 5'-Phosphoribosylglycinamide. ATP + 5-Phosphoribosylamine + Glycine <=> ADP + Orthophosphate + 5'-Phosphoribosylglycinamide (R04144, EC 6.3.4.13). Catalysed by phosphoribosylamine---glycine ligase: CWS35_00135.
Step 3: 5'-Phosphoribosylglycinamide => 5'-Phosphoribosyl-N-formylglycinamide. 10-Formyltetrahydrofolate + 5'-Phosphoribosylglycinamide <=> Tetrahydrofolate + 5'-Phosphoribosyl-N-formylglycinamide (R04325, EC 2.1.2.2). Catalysed by phosphoribosylglycinamide formyltransferase 1: CWS35_22390.
Step 4: 5'-Phosphoribosyl-N-formylglycinamide => 2-(Formamido)-N1-(5'-phosphoribosyl)acetamidine. ATP + 5'-Phosphoribosyl-N-formylglycinamide + L-Glutamine + H2O <=> ADP + Orthophosphate + 2-(Formamido)-N1-(5'-phosphoribosyl)acetamidine + L-Glutamate (R04463, EC 6.3.5.3). Catalysed by phosphoribosylformylglycinamidine synthase subunit PurS: CWS35_30640; phosphoribosylformylglycinamidine synthase subunit PurQ / glutaminase: CWS35_30630; phosphoribosylformylglycinamidine synthase subunit PurL: CWS35_30590.
Step 5: 2-(Formamido)-N1-(5'-phosphoribosyl)acetamidine => Aminoimidazole ribotide. ATP + 2-(Formamido)-N1-(5'-phosphoribosyl)acetamidine <=> ADP + Orthophosphate + Aminoimidazole ribotide (R04208, EC 6.3.3.1). Catalysed by phosphoribosylformylglycinamidine cyclo-ligase: CWS35_22385.
Step 6: Aminoimidazole ribotide => 5-Carboxyamino-1-(5-phospho-D-ribosyl)imidazole. ATP + Aminoimidazole ribotide + HCO3- <=> ADP + Orthophosphate + 5-Carboxyamino-1-(5-phospho-D-ribosyl)imidazole (R07404, EC 6.3.4.18). Catalysed by 5-(carboxyamino)imidazole ribonucleotide synthase: CWS35_12140.
Step 7: 5-Carboxyamino-1-(5-phospho-D-ribosyl)imidazole <=> 1-(5-Phospho-D-ribosyl)-5-amino-4-imidazolecarboxylate (R07405, EC 5.4.99.18). Catalysed by 5-(carboxyamino)imidazole ribonucleotide mutase: purE (CWS35_12145).
Step 8: 1-(5-Phospho-D-ribosyl)-5-amino-4-imidazolecarboxylate <=> 1-(5'-Phosphoribosyl)-5-amino-4-(N-succinocarboxamide)-imidazole. ATP + 1-(5-Phospho-D-ribosyl)-5-amino-4-imidazolecarboxylate + L-Aspartate <=> ADP + Orthophosphate + 1-(5'-Phosphoribosyl)-5-amino-4-(N-succinocarboxamide)-imidazole (R04591, EC 6.3.2.6). Catalysed by phosphoribosylaminoimidazole-succinocarboxamide synthase: CWS35_05235, CWS35_30645.
Step 9: 1-(5'-Phosphoribosyl)-5-amino-4-(N-succinocarboxamide)-imidazole <=> 1-(5'-Phosphoribosyl)-5-amino-4-imidazolecarboxamide. 1-(5'-Phosphoribosyl)-5-amino-4-(N-succinocarboxamide)-imidazole <=> Fumarate + 1-(5'-Phosphoribosyl)-5-amino-4-imidazolecarboxamide (R04559, EC 4.3.2.2). Catalysed by adenylosuccinate lyase: CWS35_30670.
Step 10: 1-(5'-Phosphoribosyl)-5-amino-4-imidazolecarboxamide => 1-(5'-Phosphoribosyl)-5-formamido-4-imidazolecarboxamide. 10-Formyltetrahydrofolate + 1-(5'-Phosphoribosyl)-5-amino-4-imidazolecarboxamide <=> Tetrahydrofolate + 1-(5'-Phosphoribosyl)-5-formamido-4-imidazolecarboxamide (R04560, EC 2.1.2.3). Catalysed by phosphoribosylaminoimidazolecarboxamide formyltransferase / IMP cyclohydrolase: purH (CWS35_06500).
Step 11: 1-(5'-Phosphoribosyl)-5-formamido-4-imidazolecarboxamide <=> IMP. IMP + H2O <=> 1-(5'-Phosphoribosyl)-5-formamido-4-imidazolecarboxamide (R01127, EC 3.5.4.10). Catalysed by phosphoribosylaminoimidazolecarboxamide formyltransferase / IMP cyclohydrolase: purH.

Adenine ribonucleotide degradation, AMP => Urate (module M00958, complete in this genome):
Step 1: AMP => IMP. Reaction R00181. No gene is listed for this step.
Step 2: IMP => Inosine. IMP + H2O <=> Inosine + Orthophosphate (R01126, EC 3.1.3.5). Catalysed by 5'-nucleotidase: CWS35_15470; 5'/3'-nucleotidase: CWS35_23770.
Step 3: From the substrate of step 1: AMP => Adenosine. AMP + H2O <=> Adenosine + Orthophosphate (R00183, EC 3.1.3.5). Catalysed by 5'-nucleotidase: CWS35_15470; 5'/3'-nucleotidase: CWS35_23770.
Step 4: Adenosine => Inosine. Adenosine + H2O <=> Inosine + Ammonia (R01560, EC 3.5.4.4). Catalysed by purine-nucleoside/S-methyl-5'-thioadenosine phosphorylase / adenosine deaminase: CWS35_36900.
Step 5: Inosine <=> Hypoxanthine. Inosine + Orthophosphate <=> Hypoxanthine + alpha-D-Ribose 1-phosphate (R01863, EC 2.4.2.1). Catalysed by purine-nucleoside/S-methyl-5'-thioadenosine phosphorylase / adenosine deaminase: CWS35_36900.
Step 6: Hypoxanthine => Xanthine. Hypoxanthine + NAD+ + H2O <=> Xanthine + NADH + H+ (R01768, EC 1.17.1.4). Catalysed by xanthine dehydrogenase YagR molybdenum-binding subunit: CWS35_15490, CWS35_34935; xanthine dehydrogenase YagS FAD-binding subunit: CWS35_15485, CWS35_34940, CWS35_36730; xanthine dehydrogenase YagT iron-sulfur-binding subunit: CWS35_15480, CWS35_34945.
Step 7: Xanthine => Urate. Xanthine + NAD+ + H2O <=> Urate + NADH + H+ (R02103, EC 1.17.1.4). Catalysed by xanthine dehydrogenase YagR molybdenum-binding subunit: CWS35_15490, CWS35_34935; xanthine dehydrogenase YagS FAD-binding subunit: CWS35_15485, CWS35_34940, CWS35_36730; xanthine dehydrogenase YagT iron-sulfur-binding subunit: CWS35_15480, CWS35_34945.

Guanine ribonucleotide biosynthesis, IMP => GDP,GTP (module M00050, complete in this genome):
Step 1: IMP => Xanthosine 5'-phosphate. IMP + NAD+ + H2O <=> Xanthosine 5'-phosphate + NADH + H+ (R01130, EC 1.1.1.205). Catalysed by IMP dehydrogenase: CWS35_27605.
Step 2: Xanthosine 5'-phosphate => GMP. ATP + Xanthosine 5'-phosphate + Ammonia <=> AMP + Diphosphate + GMP (R01230, EC 6.3.5.2). Catalysed by GMP synthase (glutamine-hydrolysing): CWS35_06650, CWS35_17260, guaA (CWS35_27550). Alternatively: ATP + Xanthosine 5'-phosphate + L-Glutamine + H2O <=> AMP + Diphosphate + GMP + L-Glutamate (R01231, EC 6.3.5.2). Catalysed by GMP synthase (glutamine-hydrolysing): CWS35_06650, CWS35_17260, guaA.
Step 3: GMP <=> GDP. ATP + GMP <=> ADP + GDP (R00332, EC 2.7.4.8). Catalysed by guanylate kinase: CWS35_22265.
Step 4: GDP <=> GTP. ATP + GDP <=> ADP + GTP (R00330, EC 2.7.4.6). Catalysed by nucleoside-diphosphate kinase: CWS35_22355.

Adenine ribonucleotide biosynthesis, IMP => ADP,ATP (module M00049, complete in this genome):
Step 1: IMP => N6-(1,2-Dicarboxyethyl)-AMP. GTP + IMP + L-Aspartate <=> GDP + Orthophosphate + N6-(1,2-Dicarboxyethyl)-AMP (R01135, EC 6.3.4.4). Catalysed by adenylosuccinate synthase: CWS35_12810.
Step 2: N6-(1,2-Dicarboxyethyl)-AMP => AMP. N6-(1,2-Dicarboxyethyl)-AMP <=> Fumarate + AMP (R01083, EC 4.3.2.2). Catalysed by adenylosuccinate lyase: CWS35_30670.
Step 3: AMP <=> ADP. ATP + AMP <=> 2 ADP (R00127, EC 2.7.4.3). Catalysed by adenylate kinase: CWS35_20695.
Step 4: ADP <=> ATP. ATP + NDP <=> ADP + Nucleoside triphosphate (R00331, EC 2.7.4.6). Catalysed by nucleoside-diphosphate kinase: CWS35_22355.

Deoxyribonucleotide biosynthesis, ADP/GDP/CDP/UDP => dATP/dGTP/dCTP/dUTP (module M00053, complete in this genome):
Step 1: ADP => dADP. dADP + Thioredoxin disulfide + H2O <=> Thioredoxin + ADP (R02017, EC 1.17.4.1). Catalysed by ribonucleoside-diphosphate reductase alpha chain: CWS35_13430, CWS35_22925; ribonucleoside-diphosphate reductase beta chain: CWS35_13435.
Step 2: dADP <=> dATP. ATP + dADP <=> ADP + dATP (R01137, EC 2.7.4.6). Catalysed by nucleoside-diphosphate kinase: CWS35_22355.
Step 3: New starting compound: GDP => dGDP. dGDP + Thioredoxin disulfide + H2O <=> GDP + Thioredoxin (R02019, EC 1.17.4.1). Catalysed by ribonucleoside-diphosphate reductase alpha chain: CWS35_13430, CWS35_22925; ribonucleoside-diphosphate reductase beta chain: CWS35_13435.
Step 4: dGDP <=> dGTP. ATP + dGDP <=> ADP + dGTP (R01857, EC 2.7.4.6). Catalysed by nucleoside-diphosphate kinase: CWS35_22355.
Step 5: New starting compound: CDP => dCDP. dCDP + Thioredoxin disulfide + H2O <=> Thioredoxin + CDP (R02024, EC 1.17.4.1). Catalysed by ribonucleoside-diphosphate reductase alpha chain: CWS35_13430, CWS35_22925; ribonucleoside-diphosphate reductase beta chain: CWS35_13435.
Step 6: dCDP => dCTP. ATP + dCDP <=> ADP + dCTP (R02326, EC 2.7.4.6). Catalysed by nucleoside-diphosphate kinase: CWS35_22355.
Step 7: New starting compound: UDP => dUDP. dUDP + Thioredoxin disulfide + H2O <=> Thioredoxin + UDP (R02018, EC 1.17.4.1). Catalysed by ribonucleoside-diphosphate reductase alpha chain: CWS35_13430, CWS35_22925; ribonucleoside-diphosphate reductase beta chain: CWS35_13435.
Step 8: dUDP => dUTP. ATP + dUDP <=> ADP + dUTP (R02331, EC 2.7.4.6). Catalysed by nucleoside-diphosphate kinase: CWS35_22355.

Guanine ribonucleotide degradation, GMP => Urate (module M00959, partly present):
Step 1: GMP => Guanosine. GMP + H2O <=> Guanosine + Orthophosphate (R01227, EC 3.1.3.5). Catalysed by 5'-nucleotidase: CWS35_15470; 5'/3'-nucleotidase: CWS35_23770.
Step 2: Guanosine <=> Guanine. Guanosine + Orthophosphate <=> Guanine + alpha-D-Ribose 1-phosphate (R02147, EC 2.4.2.1). Catalysed by purine-nucleoside/S-methyl-5'-thioadenosine phosphorylase / adenosine deaminase: CWS35_36900.
Step 3: Guanine => Xanthine. Reaction R01676. No gene is listed for this step.
Step 4: Xanthine => Urate. Reaction R02103 (CWS35_15490, CWS35_34935, CWS35_15485, CWS35_34940, CWS35_36730, CWS35_15480, CWS35_34945), as in step 7 of module M00958.

Further reactions:
- (S)-Allantoin <=> Allantoate. (S)-Allantoin + H2O <=> Allantoate (R02425, EC 3.5.2.5). Catalysed by allantoinase: CWS35_16610.
- D-Ribose 5-phosphate => 5-Phospho-alpha-D-ribose 1-diphosphate. ATP + D-Ribose 5-phosphate <=> AMP + 5-Phospho-alpha-D-ribose 1-diphosphate (R01049, EC 2.7.6.1). Catalysed by ribose-phosphate pyrophosphokinase: CWS35_36920.
- 1-(5'-Phosphoribosyl)-5-amino-4-imidazolecarboxamide <=> 5-Amino-4-imidazolecarboxyamide. 1-(5'-Phosphoribosyl)-5-amino-4-imidazolecarboxamide + Diphosphate <=> 5-Amino-4-imidazolecarboxyamide + 5-Phospho-alpha-D-ribose 1-diphosphate (R04378, EC 2.4.2.7). Catalysed by adenine phosphoribosyltransferase: CWS35_14410.
- AMP => Adenine. AMP + H2O <=> Adenine + D-Ribose 5-phosphate (R00182, EC 3.2.2.4). Catalysed by AMP nucleosidase: CWS35_30165.
- dAMP <=> dADP. ATP + dAMP <=> ADP + dADP (R01547, EC 2.7.4.3). Catalysed by adenylate kinase: CWS35_20695.
- dAMP <=> Deoxyadenosine. dAMP + H2O <=> Deoxyadenosine + Orthophosphate (R02088, EC 3.1.3.5, 3.1.3.89). Catalysed by 5'-nucleotidase: CWS35_15470; 5'/3'-nucleotidase: CWS35_23770; 5'-nucleotidase: CWS35_34035.
- AMP <=> Adenine. AMP + Diphosphate <=> Adenine + 5-Phospho-alpha-D-ribose 1-diphosphate (R00190, EC 2.4.2.7). Catalysed by adenine phosphoribosyltransferase: CWS35_14410.
- Adenosine <=> Adenine. Adenosine + Orthophosphate <=> Adenine + alpha-D-Ribose 1-phosphate (R01561, EC 2.4.2.1). Catalysed by purine-nucleoside/S-methyl-5'-thioadenosine phosphorylase / adenosine deaminase: CWS35_36900.
- Xanthine => Xanthosine 5'-phosphate. Xanthosine 5'-phosphate + Diphosphate <=> Xanthine + 5-Phospho-alpha-D-ribose 1-diphosphate (R02142, EC 2.4.2.22). Catalysed by xanthine phosphoribosyltransferase: CWS35_30060.
- Xanthosine 5'-phosphate => Xanthosine. Xanthosine 5'-phosphate + H2O <=> Xanthosine + Orthophosphate (R02719, EC 3.1.3.5). Catalysed by 5'-nucleotidase: CWS35_15470; 5'/3'-nucleotidase: CWS35_23770.
- (S)-Allantoin <=> (R)(-)-Allantoin (R03925, EC 5.1.99.3). Catalysed by allantoin racemase: CWS35_03760, CWS35_21330.
- Allantoate => (S)-Ureidoglycine. Allantoate + H2O <=> (S)-Ureidoglycine + Ammonia + CO2 (R02423, EC 3.5.3.9). Catalysed by allantoate deiminase: CWS35_16640.
- Urea => HCO3- + Ammonia. Urea + 2 H2O <=> HCO3- + 2 Ammonia (R13420, EC 3.5.1.5). Catalysed by urease subunit alpha: ureC (CWS35_02130); urease subunit beta: CWS35_02145; urease subunit gamma: CWS35_02150.
- ATP => AMP. ATP + H2O <=> AMP + Diphosphate (R00087, EC 3.6.1.9). Catalysed by nucleoside triphosphate diphosphatase: CWS35_25135.
- ATP => 3',5'-Cyclic AMP. ATP <=> 3',5'-Cyclic AMP + Diphosphate (R00089, EC 4.6.1.1). Catalysed by adenylate cyclase: CWS35_03360, CWS35_04750, CWS35_11340, CWS35_15410, CWS35_26795, CWS35_29355, CWS35_30260, CWS35_33120, CWS35_33340, CWS35_35440.
- 3',5'-Cyclic AMP => AMP. 3',5'-Cyclic AMP + H2O <=> AMP (R00191, EC 3.1.4.53). Catalysed by 3',5'-cyclic-AMP phosphodiesterase: CWS35_31675, CWS35_32140.
- Guanine => GMP. GMP + Diphosphate <=> Guanine + 5-Phospho-alpha-D-ribose 1-diphosphate (R01229, EC 2.4.2.22). Catalysed by xanthine phosphoribosyltransferase: CWS35_30060.
- dGTP => dGMP. dGTP + H2O <=> dGMP + Diphosphate (R01855, EC 3.6.1.-). Catalysed by XTP/dITP diphosphohydrolase: rdgB (CWS35_06020).
- dGMP <=> Deoxyguanosine. dGMP + H2O <=> Deoxyguanosine + Orthophosphate (R01968, EC 3.1.3.5, 3.1.3.89). Catalysed by 5'-nucleotidase: CWS35_15470; 5'/3'-nucleotidase: CWS35_23770; 5'-nucleotidase: CWS35_34035.
- dGMP <=> dGDP. ATP + dGMP <=> ADP + dGDP (R02090, EC 2.7.4.8). Catalysed by guanylate kinase: CWS35_22265.
- N6-Succino-2-amino-2'-deoxyadenylate => dZMP. N6-Succino-2-amino-2'-deoxyadenylate <=> dZMP + Fumarate (R12851, EC 4.3.2.2). Catalysed by adenylosuccinate lyase: CWS35_30670.
- dZMP => dZDP. dZMP + ATP <=> dZDP + ADP (R12852, EC 2.7.4.8). Catalysed by guanylate kinase: CWS35_22265.
- dZDP => dZTP. dZDP + ATP <=> dZTP + ADP (R12853, EC 2.7.4.6). Catalysed by nucleoside-diphosphate kinase: CWS35_22355.
- dGTP => Deoxyguanosine. dGTP + H2O <=> Deoxyguanosine + Triphosphate (R01856, EC 3.1.5.1). Catalysed by dGTPase: CWS35_23715.
- GTP => GMP. GTP + H2O <=> GMP + Diphosphate (R00426, EC 3.6.1.9). Catalysed by nucleoside triphosphate diphosphatase: CWS35_25135.
- GTP => Guanosine 3'-diphosphate 5'-triphosphate. ATP + GTP <=> AMP + Guanosine 3'-diphosphate 5'-triphosphate (R00429, EC 2.7.6.5). Catalysed by GTP diphosphokinase / guanosine-3',5'-bis(diphosphate) 3'-diphosphatase: CWS35_26860.
- Guanosine 3'-diphosphate 5'-triphosphate <=> Guanosine 3',5'-bis(diphosphate). Guanosine 3'-diphosphate 5'-triphosphate + H2O <=> Guanosine 3',5'-bis(diphosphate) + Orthophosphate (R03409, EC 3.6.1.11, 3.6.1.40). Catalysed by exopolyphosphatase / guanosine-5'-triphosphate,3'-diphosphate pyrophosphatase: ppx (CWS35_22365), CWS35_27635.
- Guanosine 3',5'-bis(diphosphate) <=> GDP. Guanosine 3',5'-bis(diphosphate) + H2O <=> GDP + Diphosphate (R00336, EC 3.1.7.2). Catalysed by GTP diphosphokinase / guanosine-3',5'-bis(diphosphate) 3'-diphosphatase: CWS35_26860.
- GTP => 3',5'-Cyclic GMP. GTP <=> 3',5'-Cyclic GMP + Diphosphate (R00434, EC 4.6.1.1). Catalysed by adenylate cyclase: CWS35_03360, CWS35_04750, CWS35_11340, CWS35_15410, CWS35_26795, CWS35_29355, CWS35_30260, CWS35_33120, CWS35_33340, CWS35_35440.
- IDP <=> ITP. ATP + IDP <=> ADP + ITP (R00722, EC 2.7.4.6). Catalysed by nucleoside-diphosphate kinase: CWS35_22355.
- ITP => IMP. ITP + H2O <=> IMP + Diphosphate (R00720, EC 3.6.1.66). Catalysed by XTP/dITP diphosphohydrolase: rdgB; nucleoside triphosphate diphosphatase: CWS35_25135.
- alpha-D-Ribose 1-phosphate <=> D-Ribose 5-phosphate (R01057, EC 5.4.2.2). Catalysed by phosphoglucomutase: CWS35_35570; phosphomannomutase / phosphoglucomutase: CWS35_09245.
- XTP => Xanthosine 5'-phosphate. XTP + H2O <=> Xanthosine 5'-phosphate + Diphosphate (R02720, EC 3.6.1.66). Catalysed by XTP/dITP diphosphohydrolase: rdgB.
- dIDP <=> dITP. ATP + dIDP <=> ADP + dITP (R03530, EC 2.7.4.6). Catalysed by nucleoside-diphosphate kinase: CWS35_22355.
- dITP => 2'-Deoxyinosine 5'-phosphate. dITP + H2O <=> 2'-Deoxyinosine 5'-phosphate + Diphosphate (R03531, EC 3.6.1.66). Catalysed by XTP/dITP diphosphohydrolase: rdgB.
- 2',3'-Cyclic AMP => 3'-AMP. 2',3'-Cyclic AMP + H2O <=> 3'-AMP (R03537, EC 3.1.4.16). Catalysed by 2',3'-cyclic-nucleotide 2'-phosphodiesterase: CWS35_11335.
- 3'-AMP => Adenosine. 3'-AMP + H2O <=> Adenosine + Orthophosphate (R01562, EC 3.1.3.6). Catalysed by 5'/3'-nucleotidase: CWS35_23770.
- 2',3'-Cyclic GMP => Guanosine 3'-phosphate. 2',3'-Cyclic GMP + H2O <=> Guanosine 3'-phosphate (R05135, EC 3.1.4.16). Catalysed by 2',3'-cyclic-nucleotide 2'-phosphodiesterase: CWS35_11335.
- Guanosine 3'-phosphate => Guanosine. Guanosine 3'-phosphate + H2O <=> Guanosine + Orthophosphate (R02148, EC 3.1.3.6). Catalysed by 5'/3'-nucleotidase: CWS35_23770.
- Sulfate => Adenylyl sulfate. ATP + Sulfate <=> Diphosphate + Adenylyl sulfate (R00529, EC 2.7.7.4). Catalysed by bifunctional enzyme CysN/CysC: cysC (CWS35_01960); sulfate adenylyltransferase subunit 2: CWS35_01955, CWS35_08205.
- Adenylyl sulfate => 3'-Phosphoadenylyl sulfate. ATP + Adenylyl sulfate <=> ADP + 3'-Phosphoadenylyl sulfate (R00509, EC 2.7.1.25). Catalysed by bifunctional enzyme CysN/CysC: cysC.

Modules complete in this genome:
- De novo purine biosynthesis, PRPP + glutamine => IMP (M00048)
- Adenine ribonucleotide biosynthesis, IMP => ADP,ATP (M00049)
- Guanine ribonucleotide biosynthesis, IMP => GDP,GTP (M00050)
- Deoxyribonucleotide biosynthesis, ADP/GDP/CDP/UDP => dATP/dGTP/dCTP/dUTP (M00053)
- PRPP biosynthesis, ribose-5P => PRPP (M00005)
- Adenine ribonucleotide degradation, AMP => Urate (M00958)
